De Novo Triacylglycerol Biosynthesis TG(22:1(13Z)/16:1(9Z)/20:3(8Z,11Z,14Z)) (PW163388)

Organism: Bos taurus
Category: Metabolic
Propagated by homology from PW037738

Summary:
A triglyceride (TG, triacylglycerol, TAG, or triacylglyceride) is an ester derived from glycerol and three fatty acids. Triglycerides are the main constituents of body fat in humans and other animals, as well as vegetable fat. They are also present in the blood to enable the bidirectional transference of adipose fat and blood glucose from the liver, and are a major component of human skin oils. (Wikipedia) De novo biosynthesis of triglycerides is also known as the phosphatidic acid pathway, and it is mainly associated with the liver and adipose tissue. All membrane-localized enzymes are coloured dark green in the image. First, dihydroxyacetone phosphate (or glycerone phosphate) from glycolysis is used by the cytosolic enzyme glycerol-3-phosphate dehydrogenase [NAD(+)] to synthesize sn-glycerol 3-phosphate. Second, the mitochondrial outer membrane enzyme glycerol-3-phosphate acyltransferase esterifies an acyl-group to the sn-1 position of sn-glycerol 3-phosphate to form 1-acyl-sn-glycerol 3-phosphate (lysophosphatidic acid or LPA). The next three steps are localized to the endoplasmic reticulum membrane. The enzyme 1-acyl-sn-glycerol-3-phosphate acyltransferase converts LPA into phosphatidic acid (1,2-diacyl-sn-glycerol 3-phosphate) by esterifying an acyl-group to the sn-2 position of the glycerol backbone. Next, magnesium-dependent phosphatidate phosphatase catalyzes the conversion of phosphatidic acid into diacylglycerol. Last, the enzyme diacylglycerol O-acyltransferase synthesizes triacylglycerol from diacylglycerol and a fatty acyl-CoA.

Proteins:
Glycerol-3-phosphate dehydrogenase [NAD(+)], cytoplasmic (GPD1, Q5EA88)

Metabolites:
Coenzyme A; DG(22:1(13Z)/16:1(9Z)/0:0); Dihomo-γ-Linolenoyl-CoA; Dihydroxyacetone phosphate; Erucoyl-CoA; Glycerol 3-phosphate; Hydrogen Ion; LysoPA(22:1(13Z)/0:0); NAD; NADH; PA(22:1(13Z)/16:1(9Z)); Palmitoleyl-CoA; Phosphate; TG(22:1(13Z)/16:1(9Z)/20:3(8Z,11Z,14Z)); Water

Reactions among these elements:
1. Dihydroxyacetone phosphate + NADH => Glycerol 3-phosphate + NAD; enzyme: Glycerol-3-phosphate dehydrogenase [NAD(+)], cytoplasmic (GPD1)
2. Erucoyl-CoA + Glycerol 3-phosphate => Coenzyme A + LysoPA(22:1(13Z)/0:0); enzyme: Glycerol-3-phosphate acyltransferase (GNPAT)
3. LysoPA(22:1(13Z)/0:0) + Palmitoleyl-CoA => Coenzyme A + PA(22:1(13Z)/16:1(9Z)); enzyme: 1-Acyl-sn-glycerol-3-phosphate acyltransferase
4. PA(22:1(13Z)/16:1(9Z)) + Water => DG(22:1(13Z)/16:1(9Z)/0:0) + Phosphate; enzyme: Phosphatidate phosphatase
5. DG(22:1(13Z)/16:1(9Z)/0:0) + Dihomo-γ-Linolenoyl-CoA => TG(22:1(13Z)/16:1(9Z)/20:3(8Z,11Z,14Z)) + Coenzyme A; enzyme: Diacylglycerol O-acyltransferase